Glycine, serine and threonine metabolism in Deinococcus peraridilitoris DSM 19664
Subsystem of KBase model GCF_000317835.1, a genome-scale metabolic model of Deinococcus peraridilitoris DSM 19664. It holds 21 reactions and 30 genes.
The model file names no subsystems; reactions are grouped by the subsystem or pathway that their identifiers have in BiGG, VMH, KEGG or MetaCyc, so a group may be only a fragment of its pathway.

1. ATP:L-aspartate 4-phosphotransferase, EC 2.7.2.4
   ATP + L-Aspartate ⇌ ADP + 4-Phospho-L-aspartate  (cytosol)
   Genes: DEIPE_RS18035

2. L-Aspartate-4-semialdehyde:NADP+ oxidoreductase (phosphorylating), EC 1.2.1.11
   NADPH + H+ + 4-Phospho-L-aspartate → NADP + Phosphate + L-Aspartate4-semialdehyde  (cytosol)
   Genes: DEIPE_RS04395

3. L-Homoserine:NAD+ oxidoreductase, EC 1.1.1.3
   NAD + L-Homoserine ⇌ NADH + H+ + L-Aspartate4-semialdehyde  (cytosol)
   Genes: DEIPE_RS00835

4. L-Homoserine:NADP+ oxidoreductase, EC 1.1.1.3
   NADP + L-Homoserine ⇌ NADPH + H+ + L-Aspartate4-semialdehyde  (cytosol)
   Genes: DEIPE_RS00835

5. ATP:(R)-glycerate 3-phosphotransferase, EC 2.7.1.31
   ATP + Glycerate ⇌ ADP + H+ + 3-Phosphoglycerate  (cytosol)
   Genes: DEIPE_RS21495 and DEIPE_RS04230

6. 3-Phospho-D-glycerate:NAD+ 2-oxidoreductase, EC 1.1.1.95
   NAD + 3-Phosphoglycerate ⇌ NADH + H+ + 3-Phosphonooxypyruvate  (cytosol)
   Genes: DEIPE_RS17310 and DEIPE_RS11690 and DEIPE_RS22665 and DEIPE_RS15760 and DEIPE_RS01940

7. Sarcosine:oxygen oxidoreductase (demethylating), EC 1.5.3.1
   H2O + O2 + Sarcosine → H2O2 + Glycine + Formaldehyde  (cytosol)
   Genes: DEIPE_RS08290

8. 5,10-Methylenetetrahydrofolate:glycine hydroxymethyltransferase, EC 2.1.2.1
   H2O + Glycine + 5-10-Methylenetetrahydrofolate ⇌ L-Serine + Tetrahydrofolate  (cytosol)
   Genes: DEIPE_RS16805

9. L-serine ammonia-lyase, EC 4.2.1.13, 4.3.1.17, 4.3.1.19
   L-Serine → NH3 + Pyruvate  (cytosol)
   Genes: DEIPE_RS18350 and DEIPE_RS18345

10. L-Serine:pyruvate aminotransferase, EC 2.6.1.51
   Pyruvate + L-Serine ⇌ L-Alanine + Hydroxypyruvate  (cytosol)
   Genes: DEIPE_RS18130

11. L-serine hydro-lyase [adding 1-C-(indol-3-yl)glycerol 3-phosphate; L-tryptophan and glyceraldehyde-3-phosphate-forming], EC 4.2.1.20
   L-Serine + Indoleglycerol phosphate → H2O + L-Tryptophan + Glyceraldehyde3-phosphate  (cytosol)
   Genes: DEIPE_RS18155 and DEIPE_RS18150

12. S-aminomethyldihydrolipoylprotein:(6S)-tetrahydrofolate aminomethyltransferase (ammonia-forming), EC 2.1.2.10
   Tetrahydrofolate + S-Aminomethyldihydrolipoylprotein → NH3 + 5-10-Methylenetetrahydrofolate + Dihydrolipolprotein  (cytosol)
   Genes: DEIPE_RS12970 and DEIPE_RS12965

13. dihydrolipoylprotein:NAD+ oxidoreductase, EC 1.8.1.4
   NAD + Dihydrolipolprotein ⇌ NADH + H+ + Lipoylprotein  (cytosol)
   Genes: (DEIPE_RS12960 and DEIPE_RS12965) or DEIPE_RS12965

14. glycine:lipoylprotein oxidoreductase (decarboxylating and acceptor-aminomethylating), EC 1.4.4.2
   Glycine + H+ + Lipoylprotein → CO2 + S-Aminomethyldihydrolipoylprotein  (cytosol)
   Genes: DEIPE_RS12960

15. L-threonine acetaldehyde-lyase (glycine-forming), EC 4.1.2.5
   L-Threonine ⇌ Glycine + Acetaldehyde  (cytosol)
   Genes: DEIPE_RS13205

16. Acetyl-CoA:glycine C-acetyltransferase, EC 2.3.1.29
   Acetyl-CoA + Glycine ⇌ CoA + L-2-Amino-acetoacetate  (cytosol)
   Genes: DEIPE_RS11730

17. L-Threonine:NAD+ oxidoreductase, EC 1.1.1.103
   NAD + L-Threonine ⇌ NADH + H+ + L-2-Amino-acetoacetate  (cytosol)
   Genes: DEIPE_RS03945

18. ATP:L-homoserine O-phosphotransferase, EC 2.7.1.39
   ATP + L-Homoserine ⇌ ADP + H+ + O-Phospho-L-homoserine  (cytosol)
   Genes: DEIPE_RS07800

19. O-phospho-L-homoserine phosphate-lyase (adding water;L-threonine-forming), EC 4.2.3.1, 4.2.99.2
   H2O + O-Phospho-L-homoserine → Phosphate + L-Threonine  (cytosol)
   Genes: DEIPE_RS07795

20. L-threonine ammonia-lyase (2-oxobutanoate-forming), EC 4.3.1.19
   L-Threonine → NH3 + 2-Oxobutyrate  (cytosol)
   Genes: (DEIPE_RS20670 and DEIPE_RS11915) or DEIPE_RS04160 or DEIPE_RS19740

21. O-phospho-L-serine phosphohydrolase, EC 3.1.3.3
   H2O + phosphoserine → Phosphate + L-Serine  (cytosol)
   Genes: DEIPE_RS02610

Genes: DEIPE_RS18350, DEIPE_RS18345, DEIPE_RS12960, DEIPE_RS12965, DEIPE_RS18035, DEIPE_RS21495, DEIPE_RS04230, DEIPE_RS16805, DEIPE_RS08290, DEIPE_RS00835, DEIPE_RS04395, DEIPE_RS20670, DEIPE_RS11915, DEIPE_RS04160, DEIPE_RS19740, DEIPE_RS18130, DEIPE_RS07800, DEIPE_RS02610, DEIPE_RS07795, DEIPE_RS17310, DEIPE_RS11690, DEIPE_RS22665, DEIPE_RS15760, DEIPE_RS01940, DEIPE_RS12970, DEIPE_RS03945, DEIPE_RS13205, DEIPE_RS18155, DEIPE_RS18150, DEIPE_RS11730